One subsystem of Paracoccus_lumpedNitrification_completeMedia (Riemer1818/cattlelyst_models_2021), a genome-scale metabolic model of Paracoccus denitrificans: 3 reactions and 3 genes.
The model file names no subsystems; reactions are grouped by the subsystem or pathway that their identifiers have in BiGG, VMH, KEGG or MetaCyc, so a group may be only a fragment of its pathway.

1. Biotin sulfoxide reductase
   NADPH + H+ + d-biotin d-sulfoxide <=> H2O + NADP + BIOT  (cytosol_0)
   Genes: fig|266.10.peg.3477

2. 6 Carboxyhexanoyl CoA L alanine C carboxyhexanoyltransferase decarboxylating, EC 2.3.1.47
   L-Alanine + H+ + Pimeloyl-CoA => CoA + CO2 + 8-Amino-7-oxononanoate  (cytosol_0)
   Genes: fig|266.10.peg.3760

3. S-Adenosyl-L-methionine:8-amino-7-oxononanoate aminotransferase, EC 2.6.1.62
   S-Adenosyl-L-methionine + 8-Amino-7-oxononanoate <=> 7-8-Diaminononanoate + S-Adenosyl-4-methylthio-2-oxobutanoate  (cytosol_0)
   Genes: fig|266.10.peg.3762

Genes: fig|266.10.peg.3762, fig|266.10.peg.3477, fig|266.10.peg.3760

Subsystem: Biotin metabolism